# Carbon metabolism - Streptomyces albireticuli
KEGG pathway salj01200
Organism: Streptomyces albireticuli (Prokaryotes > Bacteria > Actinomycetota > Streptomyces)
Genes are placed on KEGG's reference pathway by orthology. The organism may not use every step.
Class: Pathway map

Carbon metabolism is the most basic aspect of life. This map presents an overall view of central carbon metabolism, where the number of carbons is shown for each compound denoted by a circle, excluding a cofactor (CoA, CoM, THF, or THMPT) that is replaced by an asterisk. The map contains carbon utilization pathways of glycolysis (map00010), pentose phosphate pathway (map00030), and citrate cycle (map00020), and six known carbon fixation pathways (map00710 and map00720) as well as some pathways of methane metabolism (map00680). The six carbon fixation pathways are: (1) reductive pentose phosphate cycle (Calvin cycle) in plants and cyanobacteria that perform oxygenic photosynthesis, (2) reductive citrate cycle in photosynthetic green sulfur bacteria and some chemolithoautotrophs, (3) 3-hydroxypropionate bi-cycle in photosynthetic green nonsulfur bacteria, two variants of 4-hydroxybutyrate pathways in Crenarchaeota called (4) hydroxypropionate-hydroxybutyrate cycle and (5) dicarboxylate-hydroxybutyrate cycle, and (6) reductive acetyl-CoA pathway in methanogenic bacteria.

Pentose phosphate pathway (Pentose phosphate cycle) (module M00004, complete in this genome):
(1) beta-D-Glucose 6-phosphate => D-Glucono-1,5-lactone 6-phosphate. beta-D-Glucose 6-phosphate + NADP+ <=> D-Glucono-1,5-lactone 6-phosphate + NADPH + H+ (R02736, EC 1.1.1.363, 1.1.1.49). Catalysed by glucose-6-phosphate 1-dehydrogenase: SMD11_5099. Alternatively: beta-D-Glucose 6-phosphate + NAD+ <=> D-Glucono-1,5-lactone 6-phosphate + NADH + H+ (R10907, EC 1.1.1.363). Catalysed by glucose-6-phosphate 1-dehydrogenase: SMD11_5099.
(2) D-Glucono-1,5-lactone 6-phosphate => 6-Phospho-D-gluconate. D-Glucono-1,5-lactone 6-phosphate + H2O <=> 6-Phospho-D-gluconate (R02035, EC 3.1.1.31). Catalysed by 6-phosphogluconolactonase: SMD11_5097.
(3) 6-Phospho-D-gluconate => D-Ribulose 5-phosphate. 6-Phospho-D-gluconate + NADP+ <=> D-Ribulose 5-phosphate + CO2 + NADPH + H+ (R01528, EC 1.1.1.44). Catalysed by 6-phosphogluconate dehydrogenase: SMD11_0635, SMD11_3442. Alternatively: 6-Phospho-D-gluconate + NAD+ <=> D-Ribulose 5-phosphate + CO2 + NADH + H+ (R10221, EC 1.1.1.343). Catalysed by 6-phosphogluconate dehydrogenase: SMD11_0635, SMD11_3442.
(4) D-Ribulose 5-phosphate <=> D-Xylulose 5-phosphate (R01529, EC 5.1.3.1). Catalysed by ribulose-phosphate 3-epimerase: rpe (SMD11_5563).
(5) From the product of step 3: D-Ribulose 5-phosphate <=> D-Ribose 5-phosphate. D-Ribose 5-phosphate <=> D-Ribulose 5-phosphate (R01056, EC 5.3.1.6). Catalysed by ribose 5-phosphate isomerase B: rpiB (SMD11_4505), SMD11_6970.
(6) D-Ribose 5-phosphate + D-Xylulose 5-phosphate <=> Sedoheptulose 7-phosphate + D-Glyceraldehyde 3-phosphate. Sedoheptulose 7-phosphate + D-Glyceraldehyde 3-phosphate <=> D-Ribose 5-phosphate + D-Xylulose 5-phosphate (R01641, EC 2.2.1.1). Catalysed by transketolase: SMD11_5101, SMD11_6703, SMD11_6704.
(7) Sedoheptulose 7-phosphate + D-Glyceraldehyde 3-phosphate <=> D-Erythrose 4-phosphate + D-Fructose 6-phosphate (R08575, EC 2.2.1.2). Catalysed by transaldolase: SMD11_1667, SMD11_1726, SMD11_1731, SMD11_3258, SMD11_5100.
(8) D-Erythrose 4-phosphate + D-Xylulose 5-phosphate <=> D-Fructose 6-phosphate + D-Glyceraldehyde 3-phosphate. D-Fructose 6-phosphate + D-Glyceraldehyde 3-phosphate <=> D-Erythrose 4-phosphate + D-Xylulose 5-phosphate (R01067, EC 2.2.1.1). Catalysed by transketolase: SMD11_5101, SMD11_6703, SMD11_6704.
(9) D-Fructose 6-phosphate <=> alpha-D-Glucose 6-phosphate. alpha-D-Glucose 6-phosphate <=> D-Fructose 6-phosphate (R13199, EC 5.3.1.9). Catalysed by glucose-6-phosphate isomerase: SMD11_5096.
(10) alpha-D-Glucose 6-phosphate <=> beta-D-Glucose 6-phosphate (R02739, EC 5.3.1.9). Catalysed by glucose-6-phosphate isomerase: SMD11_5096.

Glycolysis (Embden-Meyerhof pathway), glucose => pyruvate (module M00001, complete in this genome):
(1) alpha-D-Glucose => alpha-D-Glucose 6-phosphate. ATP + alpha-D-Glucose <=> ADP + alpha-D-Glucose 6-phosphate (R01786, EC 2.7.1.2). Catalysed by glucokinase: glk (SMD11_0655), glk (SMD11_1407), glk (SMD11_2848), glk (SMD11_4929). Alternatively: Polyphosphate + alpha-D-Glucose <=> Polyphosphate + alpha-D-Glucose 6-phosphate (R02189, EC 2.7.1.63). Catalysed by polyphosphate glucokinase: ppgK (SMD11_2472).
(2) alpha-D-Glucose 6-phosphate <=> D-Fructose 6-phosphate. Reaction R13199 (SMD11_5096), as in step 9 of module M00004.
(3) D-Fructose 6-phosphate => D-Fructose 1,6-bisphosphate. ATP + D-Fructose 6-phosphate <=> ADP + D-Fructose 1,6-bisphosphate (R00756, EC 2.7.1.11). Catalysed by ATP-dependent phosphofructokinase / diphosphate-dependent phosphofructokinase: pfkA (SMD11_2158), pfkA (SMD11_4936), pfkA (SMD11_5853).
(4) D-Fructose 1,6-bisphosphate <=> Glycerone phosphate + D-Glyceraldehyde 3-phosphate (R01068, EC 4.1.2.13). Catalysed by fructose-bisphosphate aldolase, class II: SMD11_2851, SMD11_3606.
(5) Glycerone phosphate <=> D-Glyceraldehyde 3-phosphate. D-Glyceraldehyde 3-phosphate <=> Glycerone phosphate (R01015, EC 5.3.1.1). Catalysed by triosephosphate isomerase (TIM): SMD11_5093.
(6) D-Glyceraldehyde 3-phosphate <=> 3-Phospho-D-glyceroyl phosphate. D-Glyceraldehyde 3-phosphate + Orthophosphate + NAD+ <=> 3-Phospho-D-glyceroyl phosphate + NADH + H+ (R01061, EC 1.2.1.12). Catalysed by glyceraldehyde 3-phosphate dehydrogenase (phosphorylating): SMD11_0340, SMD11_1142, SMD11_5091.
(7) 3-Phospho-D-glyceroyl phosphate <=> 3-Phospho-D-glycerate. ATP + 3-Phospho-D-glycerate <=> ADP + 3-Phospho-D-glyceroyl phosphate (R01512, EC 2.7.2.3). Catalysed by phosphoglycerate kinase: SMD11_5092.
(8) 3-Phospho-D-glycerate <=> 2-Phospho-D-glycerate. 2-Phospho-D-glycerate <=> 3-Phospho-D-glycerate (R01518, EC 5.4.2.11). Catalysed by 2,3-bisphosphoglycerate-dependent phosphoglycerate mutase: SMD11_2895; 2,3-bisphosphoglycerate-dependent phosphoglycerate mutase: gpmB (SMD11_6749).
(9) 2-Phospho-D-glycerate <=> Phosphoenolpyruvate. 2-Phospho-D-glycerate <=> Phosphoenolpyruvate + H2O (R00658, EC 4.2.1.11). Catalysed by enolase 1/2/3: SMD11_0239, SMD11_4113, SMD11_7030.
(10) Phosphoenolpyruvate => Pyruvate. ATP + Pyruvate <=> ADP + Phosphoenolpyruvate (R00200, EC 2.7.1.40). Catalysed by pyruvate kinase: SMD11_2161, SMD11_5044.

Citrate cycle (TCA cycle, Krebs cycle) (module M00009, complete in this genome):
(1) Acetyl-CoA + Oxaloacetate <=> Citrate. Citrate + CoA <=> Acetyl-CoA + H2O + Oxaloacetate (R00351, EC 2.3.3.1, 2.3.3.5). Catalysed by citrate synthase: SMD11_1777, SMD11_1778, SMD11_2772, SMD11_4419; 2-methylcitrate synthase: SMD11_6379.
(2) Citrate => Isocitrate. Citrate <=> cis-Aconitate + H2O (R01325, EC 4.2.1.3). Catalysed by aconitate hydratase A / 2-methylisocitrate dehydratase: SMD11_1559. Then: Isocitrate <=> cis-Aconitate + H2O (R01900, EC 4.2.1.3). Catalysed by aconitate hydratase A / 2-methylisocitrate dehydratase: SMD11_1559. Alternatively: Citrate <=> Isocitrate (R01324, EC 4.2.1.3). Catalysed by aconitate hydratase A / 2-methylisocitrate dehydratase: SMD11_1559.
(3) Isocitrate => 2-Oxoglutarate. Isocitrate + NADP+ <=> Oxalosuccinate + NADPH + H+ (R01899, EC 1.1.1.42). Catalysed by isocitrate dehydrogenase: SMD11_2690, SMD11_5433. Then: Oxalosuccinate <=> 2-Oxoglutarate + CO2 (R00268, EC 1.1.1.42). Catalysed by isocitrate dehydrogenase: SMD11_2690, SMD11_5433. Alternatively: Isocitrate + NADP+ <=> 2-Oxoglutarate + CO2 + NADPH + H+ (R00267, EC 1.1.1.42). Catalysed by isocitrate dehydrogenase: SMD11_2690, SMD11_5433.
(4) 2-Oxoglutarate + Enzyme N6-(lipoyl)lysine => [Dihydrolipoyllysine-residue succinyltransferase] S-succinyldihydrolipoyllysine. 2-Oxoglutarate + Thiamin diphosphate <=> 3-Carboxy-1-hydroxypropyl-ThPP + CO2 (R00621, EC 1.2.4.2). Catalysed by multifunctional 2-oxoglutarate metabolism enzyme: SMD11_2256. Then: 3-Carboxy-1-hydroxypropyl-ThPP + Enzyme N6-(lipoyl)lysine <=> [Dihydrolipoyllysine-residue succinyltransferase] S-succinyldihydrolipoyllysine + Thiamin diphosphate (R03316, EC 1.2.4.2). Catalysed by multifunctional 2-oxoglutarate metabolism enzyme: SMD11_2256. Alternatively: 2-Oxoglutarate + Enzyme N6-(lipoyl)lysine <=> [Dihydrolipoyllysine-residue succinyltransferase] S-succinyldihydrolipoyllysine + CO2 (R01700, EC 1.2.4.2). Catalysed by multifunctional 2-oxoglutarate metabolism enzyme: SMD11_2256.
(5) [Dihydrolipoyllysine-residue succinyltransferase] S-succinyldihydrolipoyllysine => Succinyl-CoA + Enzyme N6-(dihydrolipoyl)lysine. Succinyl-CoA + Enzyme N6-(dihydrolipoyl)lysine <=> CoA + [Dihydrolipoyllysine-residue succinyltransferase] S-succinyldihydrolipoyllysine (R02570, EC 2.3.1.61). Catalysed by multifunctional 2-oxoglutarate metabolism enzyme: SMD11_2256.
(6) Enzyme N6-(dihydrolipoyl)lysine => Enzyme N6-(lipoyl)lysine. Enzyme N6-(dihydrolipoyl)lysine + NAD+ <=> Enzyme N6-(lipoyl)lysine + NADH + H+ (R07618, EC 1.8.1.4). Catalysed by dihydrolipoyl dehydrogenase: SMD11_1501, SMD11_4881.
* Alternative to steps 4-5: 2-Oxoglutarate <=> Succinyl-CoA. 2 Reduced ferredoxin + Succinyl-CoA + CO2 + 2 H+ <=> 2 Oxidized ferredoxin + 2-Oxoglutarate + CoA (R01197, EC 1.2.7.11, 1.2.7.3). Catalysed by 2-oxoglutarate/2-oxoacid ferredoxin oxidoreductase subunit alpha: korA (SMD11_3788); 2-oxoglutarate/2-oxoacid ferredoxin oxidoreductase subunit beta: korB (SMD11_3787).
(7) Succinyl-CoA <=> Succinate. ATP + Succinate + CoA <=> ADP + Orthophosphate + Succinyl-CoA (R00405, EC 6.2.1.5). Catalysed by succinyl-CoA synthetase alpha subunit: sucD (SMD11_2699); succinyl-CoA synthetase beta subunit: sucC (SMD11_2700).
(8) Succinate <=> Fumarate. Quinone + Succinate <=> Hydroquinone + Fumarate (R02164, EC 1.3.5.1). Catalysed by succinate dehydrogenase flavoprotein subunit: sdhA (SMD11_2459), sdhA (SMD11_2663), sdhA (SMD11_4438); succinate dehydrogenase iron-sulfur subunit: sdhB (SMD11_2460), sdhB (SMD11_2664), sdhB (SMD11_4437); succinate dehydrogenase cytochrome b subunit: sdhC (SMD11_2661), sdhC (SMD11_4439); succinate dehydrogenase membrane anchor subunit: sdhD (SMD11_2662).
(9) Fumarate <=> (S)-Malate. (S)-Malate <=> Fumarate + H2O (R01082, EC 4.2.1.2). Catalysed by fumarate hydratase, class I: SMD11_2482; fumarate hydratase, class II: SMD11_2484.
(10) (S)-Malate <=> Oxaloacetate. (S)-Malate + NAD+ <=> Oxaloacetate + NADH + H+ (R00342, EC 1.1.1.37). Catalysed by malate dehydrogenase: mdh (SMD11_2688).

Methylcitrate cycle (module M00982, complete in this genome):
(1) Oxaloacetate + Propanoyl-CoA <=> 2-Methylcitrate. 2-Methylcitrate + CoA <=> Propanoyl-CoA + Oxaloacetate + H2O (R00931, EC 2.3.3.5). Catalysed by 2-methylcitrate synthase: SMD11_6379.
(2) 2-Methylcitrate => 2-Methyl-trans-aconitate. Reaction R11263. No gene is listed for this step.
(3) 2-Methyl-trans-aconitate => (Z)-But-2-ene-1,2,3-tricarboxylate. Reaction R11264. No gene is listed for this step.
* Alternative to steps 2-3: 2-Methylcitrate => (Z)-But-2-ene-1,2,3-tricarboxylate. 2-Methylcitrate <=> (Z)-But-2-ene-1,2,3-tricarboxylate + H2O (R04424, EC 4.2.1.79). Catalysed by 2-methylcitrate dehydratase: prpD (SMD11_6377).
(4) (Z)-But-2-ene-1,2,3-tricarboxylate <=> (2S,3R)-3-Hydroxybutane-1,2,3-tricarboxylate. (2S,3R)-3-Hydroxybutane-1,2,3-tricarboxylate <=> (Z)-But-2-ene-1,2,3-tricarboxylate + H2O (R04425, EC 4.2.1.99). Catalysed by aconitate hydratase A / 2-methylisocitrate dehydratase: SMD11_1559.
(5) (2S,3R)-3-Hydroxybutane-1,2,3-tricarboxylate <=> Succinate. (2S,3R)-3-Hydroxybutane-1,2,3-tricarboxylate <=> Pyruvate + Succinate (R00409, EC 4.1.3.30). Catalysed by isocitrate/methylisocitrate lyase: SMD11_6366; methylisocitrate lyase: prpB (SMD11_6378).
(6) Succinate <=> Fumarate. Reaction R02164 (sdhA, sdhB, sdhC, sdhD), as in step 8 of module M00009.
(7) Fumarate <=> (S)-Malate. Reaction R01082 (SMD11_2482, SMD11_2484), as in step 9 of module M00009.
(8) (S)-Malate <=> Oxaloacetate. Reaction R00342 (mdh), as in step 10 of module M00009.

Glyoxylate cycle (module M00012, complete in this genome):
(1) Acetyl-CoA + Oxaloacetate <=> Citrate. Reaction R00351 (SMD11_1777, SMD11_1778, SMD11_2772, SMD11_4419, SMD11_6379), as in step 1 of module M00009.
(2) Citrate => cis-Aconitate. Reaction R01325 (SMD11_1559), as in step 2 of module M00009.
(3) cis-Aconitate => Isocitrate. Reaction R01900 (SMD11_1559), as in step 2 of module M00009.
(4) Isocitrate => Glyoxylate. Isocitrate <=> Succinate + Glyoxylate (R00479, EC 4.1.3.1). Catalysed by isocitrate/methylisocitrate lyase: SMD11_6366.
(5) Acetyl-CoA + Glyoxylate <=> (S)-Malate. (S)-Malate + CoA <=> Acetyl-CoA + H2O + Glyoxylate (R00472, EC 2.3.3.9). Catalysed by malate synthase: SMD11_1427, SMD11_6365.
(6) (S)-Malate <=> Oxaloacetate. Reaction R00342 (mdh), as in step 10 of module M00009.

Glycine cleavage system (module M00621, complete in this genome):
(1) Glycine + Lipoylprotein <=> [Protein]-S8-aminomethyldihydrolipoyllysine + CO2 (R03425, EC 1.4.4.2). Catalysed by glycine cleavage system P protein (glycine dehydrogenase): SMD11_5718.
(2) [Protein]-S8-aminomethyldihydrolipoyllysine + Tetrahydrofolate <=> Dihydrolipoylprotein + 5,10-Methylenetetrahydrofolate + Ammonia (R04125, EC 2.1.2.10). Catalysed by glycine cleavage system T protein (aminomethyltransferase): gcvT (SMD11_2104).
(3) Dihydrolipoylprotein => Lipoylprotein. Dihydrolipoylprotein + NAD+ <=> Lipoylprotein + NADH + H+ (R03815, EC 1.8.1.4). Catalysed by dihydrolipoyl dehydrogenase: SMD11_1501, SMD11_4881.
(4) From the substrate of step 2: Glycine + Tetrahydrofolate => Ammonia + 5,10-Methylenetetrahydrofolate. Glycine + Tetrahydrofolate + NAD+ <=> 5,10-Methylenetetrahydrofolate + Ammonia + CO2 + NADH + H+ (R01221, EC 1.4.1.27). Catalysed by glycine cleavage system P protein (glycine dehydrogenase): SMD11_5718; dihydrolipoyl dehydrogenase: SMD11_1501, SMD11_4881; glycine cleavage system T protein (aminomethyltransferase): gcvT; glycine cleavage system H protein: gcvH (SMD11_2105).

Serine biosynthesis, glycerate-3P => serine (module M00020, complete in this genome):
(1) 3-Phospho-D-glycerate => 3-Phosphonooxypyruvate. 3-Phospho-D-glycerate + NAD+ <=> 3-Phosphonooxypyruvate + NADH + H+ (R01513, EC 1.1.1.95). Catalysed by D-3-phosphoglycerate dehydrogenase / 2-oxoglutarate reductase: serA (SMD11_2058), serA (SMD11_6888).
(2) 3-Phosphonooxypyruvate => O-Phospho-L-serine. O-Phospho-L-serine + 2-Oxoglutarate <=> 3-Phosphonooxypyruvate + L-Glutamate (R04173, EC 2.6.1.52). Catalysed by phosphoserine aminotransferase: serC (SMD11_2785).
(3) O-Phospho-L-serine => L-Serine. O-Phospho-L-serine + H2O <=> L-Serine + Orthophosphate (R00582, EC 3.1.3.3). Catalysed by phosphoserine phosphatase: serB (SMD11_3394), serB (SMD11_5189).

Propanoyl-CoA metabolism, propanoyl-CoA => succinyl-CoA (module M00741, complete in this genome):
(1) Propanoyl-CoA => (S)-Methylmalonyl-CoA. ATP + Propanoyl-CoA + HCO3- <=> ADP + Orthophosphate + (S)-Methylmalonyl-CoA (R01859, EC 6.4.1.3). Catalysed by acetyl-CoA/propionyl-CoA/long-chain acyl-CoA carboxylase, biotin carboxylase, biotin carboxyl carrier protein: bccA (SMD11_2577), bccA (SMD11_6038); propionyl-CoA/long-chain acyl-CoA carboxylase carboxyl transferase subunit: SMD11_2566; acyl-CoA carboxylase epsilon subunit: SMD11_2567.
(2) (S)-Methylmalonyl-CoA => (R)-Methylmalonyl-CoA. (R)-Methylmalonyl-CoA <=> (S)-Methylmalonyl-CoA (R02765, EC 5.1.99.1). Catalysed by methylmalonyl-CoA/ethylmalonyl-CoA epimerase: SMD11_2182.
(3) (R)-Methylmalonyl-CoA <=> Succinyl-CoA (R00833, EC 5.4.99.2). Catalysed by methylmalonyl-CoA mutase: SMD11_5758, SMD11_5759; methylmalonyl-CoA mutase, N-terminal domain: SMD11_2655.

Phosphate acetyltransferase-acetate kinase pathway, acetyl-CoA => acetate (module M00579, complete in this genome):
(1) Acetyl-CoA <=> Acetyl phosphate. Acetyl-CoA + Orthophosphate <=> CoA + Acetyl phosphate (R00230, EC 2.3.1.8). Catalysed by phosphate acetyltransferase: pta (SMD11_2159).
(2) Acetyl phosphate <=> Acetate. ATP + Acetate <=> ADP + Acetyl phosphate (R00315, EC 2.7.2.1). Catalysed by acetate kinase: ackA (SMD11_2160).

Reductive pentose phosphate cycle (Calvin cycle) (module M00165, partly present):
(1) CO2 + D-Ribulose 1,5-bisphosphate => 3-Phospho-D-glycerate. Reaction R00024. No gene is listed for this step.
(2) 3-Phospho-D-glycerate <=> 3-Phospho-D-glyceroyl phosphate. Reaction R01512 (SMD11_5092), as in step 7 of module M00001.
(3) 3-Phospho-D-glyceroyl phosphate <=> D-Glyceraldehyde 3-phosphate. Reaction R01061 (SMD11_0340, SMD11_1142, SMD11_5091), as in step 6 of module M00001.
(4) D-Glyceraldehyde 3-phosphate <=> Glycerone phosphate. Reaction R01015 (SMD11_5093), as in step 5 of module M00001.
(5) D-Glyceraldehyde 3-phosphate + Glycerone phosphate <=> D-Fructose 1,6-bisphosphate. Reaction R01068 (SMD11_2851, SMD11_3606), as in step 4 of module M00001.
(6) D-Fructose 1,6-bisphosphate => D-Fructose 6-phosphate. D-Fructose 1,6-bisphosphate + H2O <=> D-Fructose 6-phosphate + Orthophosphate (R00762, EC 3.1.3.11). Catalysed by fructose-1,6-bisphosphatase II: glpX (SMD11_2479).
(7) D-Fructose 6-phosphate + D-Glyceraldehyde 3-phosphate <=> D-Erythrose 4-phosphate + D-Xylulose 5-phosphate. Reaction R01067 (SMD11_5101, SMD11_6703, SMD11_6704), as in step 8 of module M00004.
(8) D-Erythrose 4-phosphate + Glycerone phosphate => Sedoheptulose 1,7-bisphosphate. Sedoheptulose 1,7-bisphosphate <=> Glycerone phosphate + D-Erythrose 4-phosphate (R01829, EC 4.1.2.13). Catalysed by fructose-bisphosphate aldolase, class II: SMD11_2851, SMD11_3606.
(9) From the product of step 7: D-Erythrose 4-phosphate + D-Fructose 6-phosphate <=> Sedoheptulose 7-phosphate + D-Glyceraldehyde 3-phosphate. Reaction R08575 (SMD11_1667, SMD11_1726, SMD11_1731, SMD11_3258, SMD11_5100), as in step 7 of module M00004.
(10) From the product of step 8: Sedoheptulose 1,7-bisphosphate => Sedoheptulose 7-phosphate. Reaction R01845. No gene is listed for this step.
(11) Sedoheptulose 7-phosphate + D-Glyceraldehyde 3-phosphate <=> D-Ribose 5-phosphate + D-Xylulose 5-phosphate. Reaction R01641 (SMD11_5101, SMD11_6703, SMD11_6704), as in step 6 of module M00004.
(12) D-Ribose 5-phosphate <=> D-Ribulose 5-phosphate. Reaction R01056 (rpiB, SMD11_6970), as in step 5 of module M00004.
(13) From the product of step 11: D-Xylulose 5-phosphate <=> D-Ribulose 5-phosphate. Reaction R01529 (rpe), as in step 4 of module M00004.
(14) D-Ribulose 5-phosphate => D-Ribulose 1,5-bisphosphate. Reaction R01523. No gene is listed for this step.

Reductive citrate cycle (Arnon-Buchanan cycle) (module M00173, partly present):
(1) Acetyl-CoA <=> Pyruvate. 2 Reduced ferredoxin + Acetyl-CoA + CO2 + 2 H+ <=> 2 Oxidized ferredoxin + Pyruvate + CoA (R01196, EC 1.2.7.11). Catalysed by 2-oxoglutarate/2-oxoacid ferredoxin oxidoreductase subunit alpha: korA; 2-oxoglutarate/2-oxoacid ferredoxin oxidoreductase subunit beta: korB.
(2) Pyruvate => Phosphoenolpyruvate. ATP + Pyruvate + H2O <=> AMP + Phosphoenolpyruvate + Orthophosphate (R00199, EC 2.7.9.2). Catalysed by pyruvate, water dikinase: pps (SMD11_1057). Alternatively: ATP + Pyruvate + Orthophosphate <=> AMP + Phosphoenolpyruvate + Diphosphate (R00206, EC 2.7.9.1). Catalysed by pyruvate, orthophosphate dikinase: ppdK (SMD11_4651), ppdK (SMD11_6790).
(3) Phosphoenolpyruvate => Oxaloacetate. Orthophosphate + Oxaloacetate <=> H2O + Phosphoenolpyruvate + CO2 (R00345, EC 4.1.1.31). Catalysed by phosphoenolpyruvate carboxylase: ppc (SMD11_4085).
(4) Oxaloacetate <=> (S)-Malate. Reaction R00342 (mdh), as in step 10 of module M00009.
(5) (S)-Malate <=> Fumarate. Reaction R01082 (SMD11_2482, SMD11_2484), as in step 9 of module M00009.
(6) Fumarate <=> Succinate. Reaction R02164 (sdhA, sdhB, sdhC, sdhD), as in step 8 of module M00009.
(7) Succinate <=> Succinyl-CoA. Reaction R00405 (sucD, sucC), as in step 7 of module M00009.
(8) Succinyl-CoA <=> 2-Oxoglutarate. Reaction R01197 (korA, korB), as in the alternative to steps 4-5 of module M00009.
(9) 2-Oxoglutarate <=> Isocitrate. Reaction R00267 (SMD11_2690, SMD11_5433), as in step 3 of module M00009.
(10) Isocitrate => cis-Aconitate. Reaction R01900 (SMD11_1559), as in step 2 of module M00009.
(11) cis-Aconitate => Citrate. Reaction R01325 (SMD11_1559), as in step 2 of module M00009.
(12) Citrate => (3S)-Citryl-CoA. Reaction R01322. No gene is listed for this step.
(13) (3S)-Citryl-CoA => Oxaloacetate + Acetyl-CoA. Reaction R00354. No gene is listed for this step.

Semi-phosphorylative Entner-Doudoroff pathway, gluconate => glycerate-3P (module M00308, partly present):
(1) D-Gluconic acid => 2-Dehydro-3-deoxy-D-gluconate. Reaction R01538. No gene is listed for this step.
(2) 2-Dehydro-3-deoxy-D-gluconate => 2-Dehydro-3-deoxy-6-phospho-D-gluconate. ATP + 2-Dehydro-3-deoxy-D-gluconate <=> ADP + 2-Dehydro-3-deoxy-6-phospho-D-gluconate (R01541, EC 2.7.1.45). Catalysed by 2-dehydro-3-deoxygluconokinase: kdgK (SMD11_2526).
(3) 2-Dehydro-3-deoxy-6-phospho-D-gluconate <=> D-Glyceraldehyde 3-phosphate + Pyruvate (R05605, EC 4.1.2.14). Catalysed by 2-dehydro-3-deoxyphosphogluconate aldolase / (4S)-4-hydroxy-2-oxoglutarate aldolase: eda (SMD11_4793).
(4) D-Glyceraldehyde 3-phosphate <=> 3-Phospho-D-glyceroyl phosphate. Reaction R01061 (SMD11_0340, SMD11_1142, SMD11_5091), as in step 6 of module M00001.
(5) 3-Phospho-D-glyceroyl phosphate <=> 3-Phospho-D-glycerate. Reaction R01512 (SMD11_5092), as in step 7 of module M00001.

Further reactions:
* Acetyl-CoA => Malonyl-CoA. ATP + Acetyl-CoA + HCO3- <=> ADP + Orthophosphate + Malonyl-CoA (R00742, EC 6.4.1.2). Catalysed by acetyl-CoA/propionyl-CoA/long-chain acyl-CoA carboxylase, biotin carboxylase, biotin carboxyl carrier protein: bccA.
* 3-Hydroxypropionyl-CoA => Propenoyl-CoA. 3-Hydroxypropionyl-CoA <=> Propenoyl-CoA + H2O (R03045, EC 4.2.1.17). Catalysed by 3-hydroxyacyl-CoA dehydrogenase / enoyl-CoA hydratase / 3-hydroxybutyryl-CoA epimerase: fadJ (SMD11_1128).
* Crotonoyl-CoA <=> (S)-3-Hydroxybutanoyl-CoA. (S)-3-Hydroxybutanoyl-CoA <=> Crotonoyl-CoA + H2O (R03026, EC 4.2.1.17). Catalysed by 3-hydroxyacyl-CoA dehydrogenase / enoyl-CoA hydratase / 3-hydroxybutyryl-CoA epimerase: fadJ.
* (S)-3-Hydroxybutanoyl-CoA <=> Acetoacetyl-CoA. (S)-3-Hydroxybutanoyl-CoA + NAD+ <=> Acetoacetyl-CoA + NADH + H+ (R01975, EC 1.1.1.35). Catalysed by 3-hydroxyacyl-CoA dehydrogenase / enoyl-CoA hydratase / 3-hydroxybutyryl-CoA epimerase: fadJ.
* Acetoacetyl-CoA <=> Acetyl-CoA. 2 Acetyl-CoA <=> CoA + Acetoacetyl-CoA (R00238, EC 2.3.1.16, 2.3.1.9). Catalysed by acetyl-CoA C-acetyltransferase: SMD11_0782, SMD11_1129, SMD11_2181, SMD11_4145, SMD11_4756, SMD11_5904, SMD11_6625.
* (2S)-Ethylmalonyl-CoA <=> (2R)-Ethylmalonyl-CoA (R09979, EC 5.1.99.1). Catalysed by methylmalonyl-CoA/ethylmalonyl-CoA epimerase: SMD11_2182.
* (2R)-Ethylmalonyl-CoA <=> (2S)-Methylsuccinyl-CoA (R09292, EC 5.4.99.63). Catalysed by ethylmalonyl-CoA mutase: ecm (SMD11_1339).
* Hydrogen peroxide => Oxygen. 2 Hydrogen peroxide <=> Oxygen + 2 H2O (R00009, EC 1.11.1.6). Catalysed by catalase: katE (SMD11_2338), katE (SMD11_2488), katE (SMD11_3291).
* Glycine => L-Serine. 5,10-Methylenetetrahydrofolate + Glycine + H2O <=> Tetrahydrofolate + L-Serine (R00945, EC 2.1.2.1). Catalysed by glycine hydroxymethyltransferase: glyA (SMD11_2106), glyA (SMD11_2213).
* (S)-Malate <=> Pyruvate. (S)-Malate + NAD+ <=> Pyruvate + CO2 + NADH + H+ (R00214, EC 1.1.1.38). Catalysed by malate dehydrogenase (oxaloacetate-decarboxylating): SMD11_2264, SMD11_4253, SMD11_6673.
* Acetate => Acetyl-CoA. ATP + Acetate + CoA <=> AMP + Diphosphate + Acetyl-CoA (R00235, EC 6.2.1.1). Catalysed by acetyl-CoA synthetase: SMD11_1442, SMD11_3130.
* 10-Formyltetrahydrofolate => 5,10-Methenyltetrahydrofolate. 5,10-Methenyltetrahydrofolate + H2O <=> 10-Formyltetrahydrofolate + H+ (R01655, EC 3.5.4.9). Catalysed by methylenetetrahydrofolate dehydrogenase (NADP+) / methenyltetrahydrofolate cyclohydrolase: folD (SMD11_2692).
* 5,10-Methenyltetrahydrofolate => 5,10-Methylenetetrahydrofolate. 5,10-Methylenetetrahydrofolate + NADP+ <=> 5,10-Methenyltetrahydrofolate + NADPH (R01220, EC 1.5.1.5). Catalysed by methylenetetrahydrofolate dehydrogenase (NADP+) / methenyltetrahydrofolate cyclohydrolase: folD.
* 5,10-Methylenetetrahydrofolate => 5-Methyltetrahydrofolate. 5-Methyltetrahydrofolate + NAD+ <=> 5,10-Methylenetetrahydrofolate + NADH + H+ (R07168, EC 1.5.1.54). Catalysed by methylenetetrahydrofolate reductase (NADH): metF (SMD11_4950).
* Propanoyl-CoA => Propenoyl-CoA. Propanoyl-CoA + Oxygen <=> Propenoyl-CoA + Hydrogen peroxide (R12356, EC 1.3.3.6). Catalysed by acyl-CoA oxidase: SMD11_2049.
* 3-Oxopropanoate => Acetyl-CoA. 3-Oxopropanoate + CoA + NAD+ <=> Acetyl-CoA + CO2 + NADH + H+ (R00705, EC 1.2.1.18, 1.2.1.27). Catalysed by malonate-semialdehyde dehydrogenase (acetylating) / methylmalonate-semialdehyde dehydrogenase: mmsA (SMD11_4422).
* 3-Oxopropanoate => Acetyl-CoA. 3-Oxopropanoate + CoA + NADP+ <=> Acetyl-CoA + CO2 + NADPH + H+ (R00706, EC 1.2.1.18). Catalysed by malonate-semialdehyde dehydrogenase (acetylating) / methylmalonate-semialdehyde dehydrogenase: mmsA.
* O-Acetyl-L-serine + Hydrogen sulfide => L-Cysteine. O-Acetyl-L-serine + Hydrogen sulfide <=> L-Cysteine + Acetate (R00897, EC 2.5.1.47). Catalysed by cysteine synthase: cysK (SMD11_0642).
* D-Ribose 5-phosphate <=> 5-Phospho-alpha-D-ribose 1-diphosphate. ATP + D-Ribose 5-phosphate <=> AMP + 5-Phospho-alpha-D-ribose 1-diphosphate (R01049, EC 2.7.6.1). Catalysed by ribose-phosphate pyrophosphokinase: SMD11_4088.
* Pyruvate => Acetyl-CoA. Pyruvate + CoA + NAD+ <=> Acetyl-CoA + CO2 + NADH + H+ (R00209, EC 1.2.1.104). Catalysed by pyruvate dehydrogenase E1 component: aceE (SMD11_0611), aceE (SMD11_4717); dihydrolipoyl dehydrogenase: SMD11_1501, SMD11_4881; pyruvate dehydrogenase E2 component (dihydrolipoyllysine-residue acetyltransferase): SMD11_4880.
* Butanoyl-CoA => Crotonoyl-CoA. Butanoyl-CoA + FAD <=> FADH2 + Crotonoyl-CoA (R01175, EC 1.3.3.6). Catalysed by acyl-CoA oxidase: SMD11_2049.
* Crotonoyl-CoA => Butanoyl-CoA. Butanoyl-CoA + NADP+ <=> Crotonoyl-CoA + NADPH + H+ (R09738, EC 1.3.1.86). Catalysed by crotonyl-CoA reductase: ccrA (SMD11_0917), ccrA (SMD11_1338).
* (S)-3-Hydroxybutanoyl-CoA <=> Acetoacetyl-CoA. (S)-3-Hydroxybutanoyl-CoA + NADP+ <=> Acetoacetyl-CoA + NADPH + H+ (R01976, EC 1.1.1.157). Catalysed by 3-hydroxybutyryl-CoA dehydrogenase: paaH (SMD11_1336), paaH (SMD11_2196), paaH (SMD11_3489), paaH (SMD11_5426), paaH (SMD11_6364).
* 2-Oxoglutarate => Succinyl-CoA. 2-Oxoglutarate + CoA + NAD+ <=> Succinyl-CoA + CO2 + NADH + H+ (R08549, EC 1.2.1.105). Catalysed by dihydrolipoyl dehydrogenase: SMD11_1501, SMD11_4881; multifunctional 2-oxoglutarate metabolism enzyme: SMD11_2256.
* alpha-D-Glucose 6-phosphate <=> beta-D-Fructose 6-phosphate (R02740, EC 5.3.1.9). Catalysed by glucose-6-phosphate isomerase: SMD11_5096.
* L-Serine => Ammonia + Pyruvate. L-Serine <=> Pyruvate + Ammonia (R00220, EC 4.3.1.17, 4.3.1.19). Catalysed by L-serine dehydratase: SMD11_2107; threonine dehydratase: SMD11_0258, SMD11_2542.
* D-Gluconic acid => 6-Phospho-D-gluconate. ATP + D-Gluconic acid <=> ADP + 6-Phospho-D-gluconate (R01737, EC 2.7.1.12). Catalysed by gluconokinase: SMD11_2628.
* Formaldehyde => Formate. S-(Hydroxymethyl)glutathione + NAD+ <=> S-Formylglutathione + NADH + H+ (R06983, EC 1.1.1.284). Catalysed by S-(hydroxymethyl)glutathione dehydrogenase / alcohol dehydrogenase: frmA (SMD11_4784).

Modules complete in this genome:
* Serine biosynthesis, glycerate-3P => serine (M00020)
* Citrate cycle, first carbon oxidation, oxaloacetate => 2-oxoglutarate (M00010)
* Citrate cycle, second carbon oxidation, 2-oxoglutarate => oxaloacetate (M00011)
* Glyoxylate cycle (M00012)
* Glycolysis, core module involving three-carbon compounds (M00002)
* Pentose phosphate pathway (Pentose phosphate cycle) (M00004)
* PRPP biosynthesis, ribose-5P => PRPP (M00005)
* Pentose phosphate pathway, oxidative phase, glucose-6P => ribulose-5P (M00006)
* Glycolysis (Embden-Meyerhof pathway), glucose => pyruvate (M00001)
* Pentose phosphate pathway, non-oxidative phase, fructose-6P => ribose-5P (M00007)
* Citrate cycle (TCA cycle, Krebs cycle) (M00009)
* Propanoyl-CoA metabolism, propanoyl-CoA => succinyl-CoA (M00741)
* Glycine cleavage system (M00621)
* Phosphate acetyltransferase-acetate kinase pathway, acetyl-CoA => acetate (M00579)
* CAM (Crassulacean acid metabolism), dark (M00168)
* Pyruvate oxidation, pyruvate => acetyl-CoA (M00307)
* Methylcitrate cycle (M00982)
